SRR9220375.asm1 (Gibbons-Lab/2021_microbiome_course_data): Other Amino Acid Metabolism
Organism: an organism or community that the file does not name
3 reactions and 4 genes.
The model file names no subsystems; reactions are grouped by the subsystem or pathway that their identifiers have in BiGG, VMH, KEGG or MetaCyc, so a group may be only a fragment of its pathway.

reaction | equation | compartment | EC | gene rule | PMID
Amidase | Acetamide + H2O => Acetate + Ammonium | cytosol | 3.5.1.4 | k141_294_1 | -
Choline dehydrogenase | Choline + Nicotinamide adenine dinucleotide => Betaine aldehyde + H+ + Nicotinamide adenine dinucleotide - reduced | cytosol | 1.1.1.1 | k141_1320_174 or k141_203_53 or k141_368_191 | -
NH4OH dissociation | H+ + Ammonium hydroxide <=> H2O + Ammonium | cytosol | - | - | -

Genes: k141_294_1, k141_1320_174, k141_203_53, k141_368_191